MegaModel for ASV00081 from 2 GCFs (ModelSEED/ProjectNotebooks), a genome-scale metabolic model of an organism or community that the file does not name: subsystems with one or two reactions
The model file names no subsystems; reactions are grouped by the subsystem or pathway that their identifiers have in BiGG, VMH, KEGG or MetaCyc, so a group may be only a fragment of its pathway.

Aminobenzoate degradation
- 4-nitrophenyl phosphate(2-) + H2O => 4-Hydroxynitrobenzene, p-Nitrophenol + H+ + phosphate in the cytosol. 4-Nitrophenyl phosphate phosphohydrolase (EC 3.1.3.1, 3.1.3.2, 3.1.3.41), encoded by g.29550.CDS.267 or g.29550.CDS.3062.

Purine catabolism
- 5-amino-1-(5-phospho-D-ribosyl)imidazole-4-carboxylate + H+ => 5-amino-1-(5-phospho-D-ribosyl)imidazole + CO2 in the cytosol. 5aizc decarboxylase (EC 4.1.1.21), encoded by (g.29550.CDS.2228 and g.29550.CDS.2113) or g.29550.CDS.2113 or g.29550.CDS.2228.
- Diphosphate + Xanthosine 5-phosphate <=> 5-Phospho-alpha-D-ribose 1-diphosphate + Xanthine in the cytosol. Xanthine phosphoribosyltransferase, reversible (EC 2.4.2.22, 2.4.2.8), encoded by g.29550.CDS.3285.

Propanoate metabolism
- Acetoacetate + ATP + CoA => Acetoacetyl-CoA + AMP + Diphosphate in the cytosol. Acetoacetyl Coenzyme A:Acetate Coa-Transferase (EC 6.2.1.16), encoded by unknown gene and (g.29550.CDS.1946 or g.29550.CDS.3153 or g.29550.CDS.2060).
- Succinyl-CoA <=> (R)-methylmalonyl-CoA(5-) in the cytosol. Methylmalonyl-CoA mutase (EC 5.4.99.2), encoded by g.29550.CDS.2316 or g.29550.CDS.2248.

Energy Production and Conversion
- H+ + Pyruvate + Thiamine diphosphate => CO2 + Hydroxy ethyl Thiamin diphosphate in the cytosol. pyruvatethiamin diphosphate acetaldehydetransferase (EC 2.2.1.6), encoded by 1120974.3.peg.1253 or 1120974.3.peg.1254.

Amino Acid Metabolism
- (S)-2-Acetolactate + Thiamine diphosphate <=> Hydroxy ethyl Thiamin diphosphate + Pyruvate in the cytosol. 2-Acetolactate pyruvate-lyase (carboxylating) (EC 2.2.1.6), encoded by 1120974.3.1253_6.peg or 1120974.3.1254_7.peg.

UREA CYCLE
- N(2)-acetyl-L-ornithine + H2O <=> Ornithine + Acetate in the cytosol. Acetylornithine deacetylase, reversible (EC 3.5.1.14, 3.5.1.16), encoded by 1120974.3.1420_8.peg.

Aminosugars metabolism
- N,N-diacetylchitobiose + H2O <=> 2 N-acetyl-D-glucosamine in the cytosol. Hexosaminidase (EC 3.2.1.52), encoded by g.29550.CDS.2680 or g.29550.CDS.2234 or g.29550.CDS.2920 or g.29550.CDS.1088 or g.29550.CDS.2804 or g.29550.CDS.3277 or g.29550.CDS.836.
- UDP-N-acetyl-alpha-D-glucosamine(2-) <=> UDP-N-acetyl-D-galactosamine(2-) in the cytosol. UDP-N-Acetylglucosamine 4-Epimerase (EC 5.1.3.7), encoded by g.29550.CDS.2106.

Plant polysaccharide degradation
- Arabinotriose + 2 H2O => 3 L-arabinose in the periplasm. arabinotriose arabinosidase, periplasmatic, no gene assigned.
- Stachyose + H2O <=> D-Galactose + Raffinose in the cytosol. a-galactosidase (stachyose) (EC 3.2.1.22), encoded by g.29550.CDS.2247.

Urea cycle/amino group metabolism
- L-arginine + H2O => Ornithine + Urea in the cytosol. Arginase (EC 3.5.3.1), encoded by g.29550.CDS.189.

Respiration
- ADP [cytosol] + 4 H+ [periplasm] + phosphate [cytosol] => ATP [cytosol] + H2O [cytosol] + 3 H+ [cytosol]. ATP synthase (four protons for one ATP), periplasmatic, no gene assigned.
- 4.5 H+ [cytosol] + NADH [cytosol] + Ubiquinone-8 [cytosol] => 3.5 H+ [periplasm] + NAD+ [cytosol] + Ubiquinol-8 [cytosol]. NADH dehydrogenase (ubiquinone-8 & 3.5 protons), periplasmatic, no gene assigned.

Butanoate metabolism
- Butyrate + ATP <=> Butanoyl phosphate + ADP in the cytosol. Butyrate kinase, reversible (EC 2.7.2.7), encoded by g.29550.CDS.3226.
- Butanoyl-CoA + phosphate <=> Butanoyl phosphate + CoA in the cytosol. Phosphate butyryltransferase (EC 2.3.1.19), encoded by g.29550.CDS.3110.

Methane metabolism
- CoM-S-S-CoB + Dihydromethanophenazine <=> Coenzyme B + Coenzyme M + Methanophenazine in the cytosol. Coenzyme B:coenzyme M:methanophenazine oxidoreductase (EC 1.8.98.1), encoded by g.29550.CDS.1509.

Purine metabolism
- 2-deoxyadenosine + ATP => dAMP(2-) + ADP + H+ in the cytosol. Deoxyadenosine Kinase (EC 2.7.1.145, 2.7.1.74, 2.7.1.76), encoded by g.29550.CDS.3163 and g.29550.CDS.3163.

Folate biosynthesis
- Dihydroneopterin => 2-Amino-4-hydroxy-6-hydroxymethyl-7,8-dihydropteridine + glycolaldehyde in the cytosol. dihydroneopterin aldolase (EC 4.1.2.25), encoded by 1120974.3.1540_7.peg.
- 4-Aminobenzoate + 2-Amino-4-hydroxy-6-hydroxymethyl-7,8-dihydropteridine => Dihydropteroate + H2O in the cytosol. dihydropteroate synthase (EC 2.5.1.15), encoded by g.29550.CDS.846.

Fatty acid activation
- Hexadecenoate (n-C16:1) + ATP + CoA <=> Hexadecenoyl-CoA (n-C16:1CoA) + AMP + Diphosphate in the cytosol. Fatty-Acid- Coenzyme A Ligase (Hexadecenoate), encoded by g.29550.CDS.3153 or g.29550.CDS.1946 or g.29550.CDS.2060.

Fructose and mannose metabolism
- D-Fructose 1-phosphate <=> Dihydroxyacetone phosphate + D-Glyceraldehyde in the cytosol. D-Fructose 1-Phosphate D-Glyceraldehyde-3-Phosphate-Lyase (EC 4.1.2.13), encoded by g.29550.CDS.1207.
- mannotriose (beta-1,4) + H2O <=> D-Galactose + Melibiose in the cytosol. Alpha-galactosidase (EC 3.2.1.22), encoded by g.29550.CDS.2247.

Porphyrin and chlorophyll metabolism
- 4 Fe2+ + 4 H+ + O2 => 4 Fe3+ + 2 H2O in the cytosol. Ferroxidase (EC 1.16.3.1), encoded by g.29550.CDS.1697.

Purine synthesis
- ATP + Glycine + 5-Phospho-beta-D-ribosylamine => ADP + N1-(5-Phospho-D-ribosyl)glycinamide + H+ + phosphate in the cytosol. phosphoribosylglycinamide synthetase (EC 6.3.4.13), encoded by 1120974.3.2441.peg.
- N1-(5-Phospho-D-ribosyl)glycinamide + 10-Formyltetrahydrofolate => N2-Formyl-N1-(5-phospho-D-ribosyl)glycinamide + H+ + 5,6,7,8-Tetrahydrofolate in the cytosol. phosphoribosylglycinamide formyltransferase, irreversible (EC 2.1.2.2), encoded by 1120974.3.1988_4.peg or 1120974.3.2439_3.peg.

Glycine, serine and threonine metabolism
- Lipoylprotein + Glycine + H+ => S-Aminomethyldihydrolipoylprotein + CO2 in the cytosol. glycine-cleavage complex (EC 1.4.4.2), encoded by g.29550.CDS.1589.

One carbon pool by folate
- S-Aminomethyldihydrolipoylprotein + 5,6,7,8-Tetrahydrofolate => Dihydrolipolprotein + 5,10-Methylenetetrahydrofolate + Ammonium in the cytosol. glycine cleavage complex (EC 2.1.2.10), encoded by (g.29550.CDS.2284 and g.29550.CDS.1062) or g.29550.CDS.2040.

Transport, extracellular
- Glycylleucine + H2O <=> Glycine + L-leucine in the cytosol. Hydrolysis of Glycylleucine (EC 3.4.11.2), encoded by g.29550.CDS.1435 or g.29550.CDS.2361 or g.29550.CDS.2536.
- Glycylproline + H2O <=> L-proline + Glycine in the cytosol. Hydrolysis of Prolylglycine (EC 3.4.13.18), encoded by g.29550.CDS.1435 or g.29550.CDS.2536 or g.29550.CDS.2361.

Alternate Carbon and Nitrogen source, Dipeptide Metabolism
- Glycylphenylalanine + H2O <=> L-phenylalanine + Glycine in the cytosol. Hydrolysis of Glycylphenylalanine (EC 3.4.11.2), encoded by g.29550.CDS.1435 or g.29550.CDS.2361 or g.29550.CDS.2536.

Glutathione metabolism
- 2 Reduced glutathione + NADP+ <=> Oxidized glutathione + H+ + NADPH in the cytosol. glutathione disulfide reductase (EC 1.8.1.7), no gene assigned.

Riboflavin metabolism
- GTP + 3 H2O => 2,5-Diamino-6-hydroxy-4-(5-phosphoribosylamino)-pyrimidine + Formate + 2 H+ + Diphosphate in the cytosol. GTP cyclohydrolase II (EC 3.5.4.25), encoded by 1120974.3.1781_6.peg.

Teichoic acid biosynthesis
- all-trans-Hexaprenyl diphosphate + Isopentenyl diphosphate => all-trans-Heptaprenyl diphosphate + Diphosphate in the cytosol. trans-hexaprenyltranstransferase (EC 2.5.1.30), no gene assigned.

Amino acids and related molecules
- 2-Oxoglutarate + L-Histidinol phosphate <=> 3-(Imidazol-4-yl)-2-oxopropyl phosphate + L-glutamate in the cytosol. Histidinol-phosphate aminotransferase (EC 2.6.1.9), encoded by 1120974.3.598_9.peg.

Central Metabolism
- myo-inositol + NAD+ => 2-Inosose + H+ + NADH in the cytosol. inositol 2 dehydrogenase (EC 1.1.1.18), encoded by g.29550.CDS.627 or g.29550.CDS.378.
- ATP + phosphate + Pyruvate => AMP + H+ + Phosphoenolpyruvate + Diphosphate in the cytosol. Pyruvate,phosphate dikinase. (EC 2.7.9.1), encoded by g.29550.CDS.3184.

Phenylalanine metabolism
- L-Arogenate + Oxaloacetate <=> L-aspartate + Prephenate in the cytosol. L-arogenate:2-oxoglutarate aminotransferase (EC 2.6.1.57), encoded by 1120974.3.1124_21.peg or 1120974.3.1985_16_21.peg or 1120974.3.1985_16_21.peg or 1120974.3.3021_21.peg or 1120974.3.598_20.peg.

Anaplerotic Reactions
- L-malate + NADP+ => CO2 + NADPH + Pyruvate in the cytosol. Malic Enzyme (NADP) (EC 1.1.1.40), encoded by g.29550.CDS.2425.
- ATP + Oxaloacetate => ADP + CO2 + Phosphoenolpyruvate in the cytosol. phosphoenolpyruvate carboxykinase (EC 4.1.1.49), encoded by 1120974.3.1667_20.peg.

Inositol phosphate metabolism
- 1D-myo-inositol 3-phosphate(2-) + H2O => myo-inositol + phosphate in the cytosol. Myo-Inositol 3-Phosphatase (EC 3.1.3.25), encoded by g.29550.CDS.1344.
- 1D-myo-inositol 4-phosphate(2-) + H2O => myo-inositol + phosphate in the cytosol. Myo-Inositol 4-Phosphatase (EC 3.1.3.25), encoded by g.29550.CDS.1344.

Nucleotides and nucleic acids
- dTTP + NAD+ => dTDP + H+ + NADP+ in the cytosol. NAD kinase (dTTP) (EC 2.7.1.23), encoded by g.29550.CDS.1222.

Vitamin B2 metabolism
- NMN + H2O => N-Ribosylnicotinamide + phosphate in the cytosol. 5-Nucleotidase (dTMP) (EC 3.1.3.35, 3.1.3.5, 3.1.3.89), encoded by g.29550.CDS.1307.

Valine, leucine and isoleucine degradation
- 4-methyl-2-oxopentanoate + CoA + NAD+ <=> CO2 + Isovaleryl-CoA + NADH in the cytosol. 2-oxoisovalerate dehydrogenase (acylating; 4-methyl-2-oxopentaoate) (EC 1.2.1.25), no gene assigned.
- 3-methyl-2-oxopentanoate + CoA + NAD+ => 2-methylbutanoyl-CoA(4-) + CO2 + NADH in the cytosol. 2-oxoisovalerate dehydrogenase (acylating; 3-methyl-2-oxopentanoate) (EC 1.2.1.25), no gene assigned.

Peptidoglycan Metabolism
- UDP-N-acetylmuramoyl-L-alanyl-gamma-D-glutamyl-L-lysyl-D-alanyl-D-alanine + Undecaprenyl phosphate => Undecaprenyl-diphospho-N-acetylmuramoyl-L-alanyl-gamma-D-glutamyl-L-lysyl-D-alanyl-D-alanine + UMP in the cytosol. phospho-N-acetylmuramoyl-pentapeptide-transferase (gamma-glutamate) (EC 2.7.8.13), encoded by g.29550.CDS.2973.
- Undecaprenyl-diphospho-N-acetylmuramoyl-L-alanyl-gamma-D-glutamyl-L-lysyl-D-alanyl-D-alanine + UDP-N-acetyl-alpha-D-glucosamine(2-) => Undecaprenyl-diphospho-N-acetylmuramoyl-(N-acetylglucosamine)-L-alanyl-gamma-D-glutamyl-L-lysyl-D-alanyl-D-alanine + H+ + UDP in the cytosol. UDP-N-acetylglucosamine-N-acetylmuramyl-(pentapeptide)pyrophosphoryl-undecaprenol N-acetylglucosamine transferase (EC 2.4.1.227), encoded by g.29550.CDS.1811.

Vitamin B6 metabolism
- 3-Amino-2-oxopropyl phosphate + 1-deoxy-D-xylulose 5-phosphate => Pyridoxine 5-phosphate + 2 H2O + H+ + phosphate in the cytosol. pyridoxine 5-phosphate synthase (EC 2.6.99.2), encoded by 1120974.3.1208.peg.
- NAD+ + O-Phospho-4-hydroxy-L-threonine <=> 2-Amino-3-oxo-4-phosphonooxybutyrate + H+ + NADH in the cytosol. NAD-dependent threonine 4-phosphate dehydrogenase (EC 1.1.1.262), encoded by 1120974.3.1514_6.peg.

CoA Biosynthesis
- D-4-Phosphopantothenate + ATP + L-cysteine => N-((R)-4-Phosphopantothenoyl)-L-cysteine + AMP + H+ + Diphosphate in the cytosol. Phosphopantothenate-Cysteine Ligase (EC 6.3.2.-, 6.3.2.5), encoded by 1120974.3.peg.2891.

Pentose and glucuronate interconversions
- L-xylulose + ATP <=> L-Xylulose 1-phosphate + ADP + H+ in the cytosol. Rhamnulokinase (EC 2.7.1.5), encoded by g.29550.CDS.2840.

ROS Detoxification
- 2 superoxide + 2 H+ => Hydrogen peroxide + O2 in the cytosol. Superoxide Dismutase (EC 1.15.1.1), encoded by g.29550.CDS.2380.
- 2 Hydrogen peroxide => 2 H2O + O2 in the cytosol. Hydrogen-Peroxide:Hydrogen-Peroxide Oxidoreductase Ec:1.11.1.6, encoded by g.29550.CDS.2912 or g.29550.CDS.2912.

Cofactor and Prosthetic Group Metabolism
- Hydrogen peroxide + Reduced thioredoxin => 2 H2O + Oxidized thioredoxin in the cytosol. hydrogen peroxide reductase (thioredoxin) (EC 1.11.1.7), encoded by g.29550.CDS.0 or g.29550.CDS.3148 or g.29550.CDS.1940.

Sulfur metabolism
- H+ + NADPH + Oxidized thioredoxin <=> NADP+ + Reduced thioredoxin in the cytosol. Thioredoxin reductase (EC 1.8.1.9), encoded by g.29550.CDS.1319.

Pyrimidine metabolism
- ITP(3-) + Uridine => H+ + IDP(3-) + UMP in the cytosol. uridine kinase (ITP:Uridine) (EC 2.7.1.48), encoded by g.29550.CDS.1827 or g.29550.CDS.1416.